One subsystem of 1950234.0 (lanl/friendlyNets), a genome-scale metabolic model of Caryophanales bacterium UBA1106: 5 reactions and 2 genes.
The model file names no subsystems; reactions are grouped by the subsystem or pathway that their identifiers have in BiGG, VMH, KEGG or MetaCyc, so a group may be only a fragment of its pathway.

- 5-10-Methenyltetrahydrofolate + H2O ⇌ 5-Formyltetrahydrofolate + H+ in the cytosol. S-Aminomethyldihydrolipoylprotein:(6S)-tetrahydrofolate aminomethyltransferase (ammonia-forming) (EC 2.1.2.10), encoded by MCI7213296.1.
- NADH + H+ + 5-10-Methylenetetrahydrofolate → NAD + 5-Methyltetrahydrofolate in the cytosol. 5-methyltetrahydrofolate:NAD+ oxidoreductase (EC 1.5.1.20), no gene assigned.
- Folate + NADPH + H+ → Dihydrofolate + NADP in the cytosol. Dihydrofolate:NADP+ oxidoreductase (EC 1.5.1.3), no gene assigned.
- NADPH + H+ + Dihydrofolate → NADP + Tetrahydrofolate in the cytosol. 5,6,7,8-Tetrahydrofolate:NADP+ oxidoreductase (EC 1.5.1.3), no gene assigned.
- ATP + Formate + Tetrahydrofolate → 10-Formyltetrahydrofolate + ADP + Phosphate in the cytosol. Formate:tetrahydrofolate ligase (ADP-forming) (EC 6.3.4.3), encoded by MCI7212942.1.

Subsystem: One carbon pool by folate